S-Adenosyl-L-Methionine Biosynthesis (SMP0440502)

Organism: Salmonella enterica subsp. enterica serovar Typhimurium str. LT2
Category: Metabolite Pathway / Metabolic
Propagated by homology from SMP0000857

Summary
S-adenosyl-L-methionine biosynthesis(SAM) is synthesized in the cytosol of the cell from L-methionine and ATP. This reaction is catalyzed by methionine adenosyltransferase. L methione is taken up from the environment through a complex reaction coupled transport and then proceeds too synthesize the s adenosylmethionine through a adenosylmethionine synthase. S-adenosylmethionine then interacts with a hydrogen ion through an adenosylmethionine decarboxylase resulting in a carbon dioxide and a S-adenosyl 3-methioninamine. This compound interacts with a putrescine through a spermidine synthase resulting in a spermidine, a hydrogen ion and a S-methyl-5'-thioadenosine. The latter compound is degraded by interacting with a water molecule through a 5' methylthioadenosine nucleosidase resulting in an adenine and a S-methylthioribose which is then release into the environment